One subsystem of 1408283.5 (emmamglass/PATHGENN), a genome-scale metabolic model of Clostridium botulinum CDC_1436: 18 reactions and 31 genes.
The model file names no subsystems; reactions are grouped by the subsystem or pathway that their identifiers have in BiGG, VMH, KEGG or MetaCyc, so a group may be only a fragment of its pathway.
Gene identifiers with a prefix, such as cbi:CLJ_B1671, appear to be sequence matches in KEGG and can belong to other species.

- D-Ribose + ATP ⇌ ADP + H+ + ribose-5-phosphate in the cytosol. Ribokinase (EC 2.7.1.15), encoded by cbi:CLJ_B1671 or mbj:KQ51_01759 or thq:T2812B_09120 or ddc:Dd586_3831 or pvg:CRN77_11395.
- ribose-5-phosphate ⇌ D-Ribulose5-phosphate in the cytosol. 5-phosphoribose isomerase (EC 5.3.1.6), encoded by tte:TTE0146 or cbi:CLJ_B0182 or pcay:FRD00_24375.
- 6-Phospho-D-gluconate + NADP ⇌ NADPH + CO2 + D-Ribulose5-phosphate in the cytosol. Phosphogluconate Dehydrogenase (Decarboxylating) (EC 1.1.1.351, 1.1.1.44), encoded by snu:SPNA45_01674.
- D-Ribulose5-phosphate ⇌ D-Xylulose5-phosphate in the cytosol. Erythrose-4-Phosphate Epimerase (EC 5.1.3.1), encoded by cbi:CLJ_B2732.
- D-Xylulose5-phosphate + alpha-D-Ribose 5-phosphate ⇌ Sedoheptulose7-phosphate + Glyceraldehyde3-phosphate in the cytosol. Transketolase (EC 2.2.1.1), encoded by cbi:CLJ_B3697 or cby:CLM_3857 or apv:Apar_0129.
- deoxyribose-5-phosphate ⇌ Acetaldehyde + Glyceraldehyde3-phosphate in the cytosol. 2-Deoxy-D-Ribose-5-Phosphate Acetaldehyde-Lyase (D-Glyceraldehyde-3-Phosphate-Forming) (EC 4.1.2.4), encoded by cbi:CLJ_B1670 or tid:Thein_0176.
- 2-Keto-3-deoxy-6-phosphogluconate ⇌ Pyruvate + Glyceraldehyde3-phosphate in the cytosol. 2-Dehydro-3-Deoxy-D-Gluconate-6-Phosphate D-Glyceraldehyde-3-Phosphate-Lyase (EC 4.1.2.-, 4.1.2.14), encoded by ksk:KSE_64910 or cbi:CLJ_B0346.
- D-Xylulose5-phosphate + D-Erythrose4-phosphate ⇌ Glyceraldehyde3-phosphate + 6-O-phosphonato-beta-D-fructofuranose in the cytosol. D-Fructose 6-phosphate:D-glyceraldehyde-3-phosphate glycolaldehyde transferase (EC 2.2.1.1), encoded by cbi:CLJ_B3697 or cby:CLM_3857 or apv:Apar_0129.
- Glyceraldehyde3-phosphate + Sedoheptulose7-phosphate ⇌ D-fructose-6-phosphate + D-Erythrose4-phosphate in the cytosol. Transaldolase (EC 2.2.1.2), encoded by cbi:CLJ_B2361 or cby:CLM_1452 or eac:EAL2_c03680.
- D-arabino-6-Phospho-hex-3-ulose ⇌ 6-O-phosphonato-beta-D-fructofuranose in the cytosol. D-Arabino-Hex-3-Ulose-6-Phosphate Isomerase (EC 5.3.1.27), encoded by abi:Aboo_0638 or jeo:JMA_29160 or metz:METMT2_0042.
- ATP + ribose-5-phosphate ⇌ AMP + H+ + PRPP in the cytosol. 5-phosphoribose pyrophosphorylase (EC 2.7.6.1), encoded by cbi:CLJ_B3874.
- deoxyribose-5-phosphate + ADP + H+ ⇌ Thyminose + ATP in the cytosol. Deoxyribokinase (EC 2.7.1.15), encoded by cbi:CLJ_B1671 or mbj:KQ51_01759 or thq:T2812B_09120 or ddc:Dd586_3831 or pvg:CRN77_11395.
- Ribose 1-phosphate ⇌ alpha-D-Ribose 5-phosphate in the cytosol. Phosphoglucomutase (EC 5.4.2.2, 5.4.2.7), encoded by cbi:CLJ_B3381 or stur:STURON_00823 or cbi:CLJ_B3958.
- H2O + D-Glyceraldehyde + Oxidizedferredoxin ⇌ 3 H+ + Glycerate + Reducedferredoxin in the cytosol. glyceraldehyde ferredoxin oxidoreductase (EC 1.2.7.5), encoded by cbi:CLJ_B2140.
- Glycerate + ATP ⇌ 2-Phospho-D-glycerate + ADP + H+ in the cytosol. ATP:(R)-glycerate 2-phosphotransferase (EC 2.7.1.-, 2.7.1.165, 2.7.1.31), encoded by cbi:CLJ_B2445.
- 2-keto-3-deoxygluconate + ATP ⇌ 2-Dehydro-3-deoxy-D-galactonate 6-phosphate + ADP + H+ in the cytosol. ATP:2-dehydro-3-deoxy-D-gluconate 6-phosphotransferase (EC 2.7.1.45), encoded by cbi:CLJ_B0347.
- NADP + beta-D-Glucose ⇌ Gluconolactone + NADPH + H+ in the cytosol. beta-D-Glucose:NADP+ 1-oxoreductase (EC 1.1.1.119, 1.1.1.47), encoded by add:HUW48_19375.
- NAD + beta-D-Glucose ⇌ NADH + H+ + Gluconolactone in the cytosol. beta-D-Glucose:NAD+ 1-oxoreductase (EC 1.1.1.118, 1.1.1.47), encoded by add:HUW48_19375.

Subsystem: Pentose phosphate pathway